One subsystem of Lactobacillus reuteri strain ZLR003 (Tjmoutinho/Lactobacillus), a genome-scale metabolic model of Limosilactobacillus reuteri: 9 reactions and 6 genes.
The model file names no subsystems; reactions are grouped by the subsystem or pathway that their identifiers have in BiGG, VMH, KEGG or MetaCyc, so a group may be only a fragment of its pathway.

1. sn-Glycero-3-phosphocholine glycerophosphohydrolase, EC 3.1.4.2, 3.1.4.46
   H2O + Glycerophosphocholine → H+ + Glycerol-3-phosphate + Choline  (cytosol)
   Genes: 1598__SBML_DOToSBML_DOT__peg_._1221

2. sn-Glycerol-3-phosphate:NADP+ 2-oxidoreductase, EC 1.1.1.94
   NADP + Glycerol-3-phosphate ⇌ NADPH + H+ + Glycerone-phosphate  (cytosol)
   Genes: 1598__SBML_DOToSBML_DOT__peg_._805 or 1598__SBML_DOToSBML_DOT__peg_._805

3. sn-Glycerol-3-phosphate:NAD+ 2-oxidoreductase, EC 1.1.1.8, 1.1.1.94
   NAD + Glycerol-3-phosphate ⇌ NADH + H+ + Glycerone-phosphate  (cytosol)
   Genes: 1598__SBML_DOToSBML_DOT__peg_._805 or 1598__SBML_DOToSBML_DOT__peg_._805

4. Acyl-CoA:glycerone-phosphate O-acyltransferase, EC 2.3.1.42
   Glycerone-phosphate + Acyl-CoA ⇌ CoA + Acylglycerone phosphate  (cytosol)
   Genes: 1598__SBML_DOToSBML_DOT__peg_._1405

5. sn-Glycero-3-phosphoethanolamine glycerophosphohydrolase, EC 3.1.4.2, 3.1.4.46
   H2O + Glycerophosphoethanolamine ⇌ H+ + Glycerol-3-phosphate + Aminoethanol  (cytosol)
   Genes: 1598__SBML_DOToSBML_DOT__peg_._1221

6. CTP:sn-glycerol-3-phosphate cytidylyltransferase, EC 2.7.7.39
   CTP + Glycerol-3-phosphate → PPi + CDPglycerol  (cytosol)

7. ethanolamine ammonia-lyase (acetaldehyde-forming), EC 4.3.1.7
   Aminoethanol ⇌ NH3 + Acetaldehyde  (cytosol)
   Genes: 1598__SBML_DOToSBML_DOT__peg_._1064

8. ATP:choline phosphotransferase, EC 2.7.1.32
   ATP + Choline ⇌ ADP + H+ + Phosphocholine  (cytosol)
   Genes: 1598__SBML_DOToSBML_DOT__peg_._201

9. CTP:ethanolamine-phosphate cytidylyltransferase, EC 2.7.7.14
   CTP + Phosphoethanolamine ⇌ PPi + CDPethanolamine  (cytosol)
   Genes: 1598__SBML_DOToSBML_DOT__peg_._1965

Subsystem: Glycerophospholipid metabolism